Bacterial secretion system - Methanosarcina thermophila CHTI-55
KEGG pathway mthe03070
Organism: Methanosarcina thermophila CHTI-55 (Prokaryotes > Archaea > Methanobacteriota > Methanosarcina)
Genes are placed on KEGG's reference pathway by orthology. The organism may not use every step.
Class: Environmental Information Processing > Membrane transport

Gram-negative bacteria secrete a wide range of proteins whose functions include biogenesis of organelles, such as pilli and flagella, nutrient acquisition, virulence, and efflux of drugs and other toxins. Six distinct secretion systems have been shown to mediate protein export through the inner and outer membranes of Gram-negative bacteria. These pathways are highly conserved throughout the Gram-negative bacterial species. In Gram-positive bacteria, secreted proteins are commonly translocated across the single membrane by the Sec pathway or the two-arginine (Tat) pathway.

Genes:
MSTHC_1362: Protein-export membrane protein SecD [K03072]
MSTHC_1363: Protein-export membrane protein SecF [K03074]
MSTHC_2161: Preprotein translocase secY subunit [K03076]
MSTHC_1860: Signal recognition particle 54 kDa protein [K03110]
MSTHC_1508: Signal recognition particle, subunit Ffh SRP54 [K03106; EC 3.6.5.4]
MSTHC_0450: Twin-arginine translocation protein TatA [K03116]
MSTHC_0451: Twin-arginine translocation protein TatA [K03116]
MSTHC_0452: Twin-arginine translocation protein TatC [K03118]
MSTHC_0453: Twin-arginine translocation protein TatC [K03118]
